AAA028G02_SEED_model (joshamilton/Hamilton_acI_2017): Glycine, serine and threonine metabolism
Organism: an organism or community that the file does not name
14 reactions and 16 genes.
The model file names no subsystems; reactions are grouped by the subsystem or pathway that their identifiers have in BiGG, VMH, KEGG or MetaCyc, so a group may be only a fragment of its pathway.

reaction | equation | compartment | EC | gene rule | PMID
rxn01302_c0: L-Homoserine:NADP+ oxidoreductase | NADP + L-Homoserine ⇌ H+ + L-Aspartate4-semialdehyde + NADPH | cytosol_0 | 1.1.1.3 | AAA028G02_CDS_2662 | -
rxn01301_c0: L-Homoserine:NAD+ oxidoreductase | NAD + L-Homoserine ⇌ H+ + L-Aspartate4-semialdehyde + NADH | cytosol_0 | 1.1.1.3 | AAA028G02_CDS_2662 | -
rxn01101_c0: 3-Phospho-D-glycerate:NAD+ 2-oxidoreductase | NAD + 3-Phosphoglycerate ⇌ H+ + NADH + 3-Phosphonooxypyruvate | cytosol_0 | 1.1.1.95 | AAA028G02_CDS_1559 or AAA028G02_CDS_2063 | -
rxn02914_c0: 3-Phosphoserine:2-oxoglutarate aminotransferase | phosphoserine + 2-Oxoglutarate ⇌ 3-Phosphonooxypyruvate + L-Glutamate | cytosol_0 | 2.6.1.52 | AAA028G02_CDS_1838 | -
rxn01300_c0: ATP:L-homoserine O-phosphotransferase | ATP + L-Homoserine ⇌ O-Phospho-L-homoserine + ADP | cytosol_0 | 2.7.1.39 | AAA028G02_CDS_2664 | -
rxn01069_c0: O-Phospho-L-homoserine phospho-lyase (adding water) | H2O + O-Phospho-L-homoserine → L-Threonine + H+ + Phosphate | cytosol_0 | 4.2.99.2 | AAA028G02_CDS_2663 | -
rxn00337_c0: ATP:L-aspartate 4-phosphotransferase | H+ + ATP + L-Aspartate ⇌ 4-Phospho-L-aspartate + ADP | cytosol_0 | 2.7.2.4 | AAA028G02_CDS_1996 | -
rxn01643_c0: L-Aspartate-4-semialdehyde:NADP+ oxidoreductase (phosphorylating) | 4-Phospho-L-aspartate + NADPH → NADP + L-Aspartate4-semialdehyde + Phosphate | cytosol_0 | 1.2.1.11 | AAA028G02_CDS_1997 | -
rxn00420_c0: L-O-Phosphoserine phosphohydrolase | phosphoserine + H2O → H+ + Phosphate + L-Serine | cytosol_0 | 3.1.3.3 | AAA028G02_CDS_1607 or AAA028G02_CDS_2287 | -
rxn01964_c0: L-Serine hydro-lyase (adding indoleglycerol-phosphate) | Indoleglycerol phosphate + L-Serine → L-Tryptophan + Glyceraldehyde3-phosphate + H2O | cytosol_0 | 4.2.1.20 | AAA028G02_CDS_2430 and AAA028G02_CDS_2429 | -
rxn00692_c0: 5,10-Methylenetetrahydrofolate:glycine hydroxymethyltransferase | H2O + 5-10-Methylenetetrahydrofolate + Glycine ⇌ Tetrahydrofolate + L-Serine | cytosol_0 | 2.1.2.1 | AAA028G02_CDS_2670 | -
rxn06600_c0: S-aminomethyldihydrolipoylprotein:(6S)-tetrahydrofolate | Tetrahydrofolate + S-Aminomethyldihydrolipoylprotein → NH3 + 5-10-Methylenetetrahydrofolate + Dihydrolipolprotein | cytosol_0 | 2.1.2.10 | AAA028G02_CDS_2319 and AAA028G02_CDS_2204 | -
rxn06493_c0: dihydrolipoylprotein:NAD+ oxidoreductase | NAD + Dihydrolipolprotein ⇌ H+ + NADH + Lipoylprotein | cytosol_0 | 1.8.1.4 | (AAA028G02_CDS_2319 and unknown genes or (AAA028G02_CDS_2319 and AAA028G02_CDS_2314) | -
rxn06377_c0: glycine:lipoylprotein oxidoreductase (decarboxylating and | H+ + Lipoylprotein + Glycine → CO2 + S-Aminomethyldihydrolipoylprotein | cytosol_0 | 1.4.4.2 | AAA028G02_CDS_2314 | -

Genes: AAA028G02_CDS_2662, AAA028G02_CDS_1559, AAA028G02_CDS_2063, AAA028G02_CDS_2314, AAA028G02_CDS_2663, AAA028G02_CDS_2430, AAA028G02_CDS_2429, AAA028G02_CDS_1838, AAA028G02_CDS_2664, AAA028G02_CDS_2670, AAA028G02_CDS_1996, AAA028G02_CDS_2319, AAA028G02_CDS_2204, AAA028G02_CDS_1997, AAA028G02_CDS_1607, AAA028G02_CDS_2287